936153.3 (emmamglass/PATHGENN): Pentose and glucuronate interconversions
Organism: Enterococcus faecalis 62
11 reactions and 12 genes.
The model file names no subsystems; reactions are grouped by the subsystem or pathway that their identifiers have in BiGG, VMH, KEGG or MetaCyc, so a group may be only a fragment of its pathway.
Gene identifiers with a prefix, such as efl:EF62_0622, appear to be sequence matches in KEGG and can belong to other species.

reaction | equation | compartment | EC | gene rule | PMID
rxn00196_c: 2,5-dioxopentanoate:NADP+ 5-oxidoreductase | 2,5-Dioxopentanoate + H2O + NADP <=> NADPH + 2-Oxoglutarate + 2 H+ | cytosol | 1.2.1.26, 1.2.1.3 | efl:EF62_0622 | -
rxn04928_c: 3-dehydro-L-gulonate-6-phosphate carboxy-lyase | 3-keto-L-gulonate-6-phosphate + H+ => L-Xylulose 5-phosphate + CO2 | cytosol | 4.1.1.85 | efa:EF1129 | -
rxn33862_c: Ribulose Phosphate 3 Epimerase | L-ribulose-5-phosphate <=> L-Xylulose 5-phosphate | cytosol | 5.-.-.-, 5.1.3.1, 5.1.3.22 | efl:EF62_1581 | -
rxn15188_c: D-xylose:NADP+ 1-oxidoreductase | beta-D-Xylose + NADP <=> D-Xylonolactone + NADPH + H+ | cytosol | 1.1.1.179 | pta:HPL003_12505 or pkb:B4V02_20495 | -
rxn38117_c: GALU | UTP + Glucose-1-phosphate <=> PPi + UDP-glucose | cytosol | 2.7.7.9 | efa:EF1746 | -
rxn03885_c: D-mannonate hydro-lyase | D-Mannonate => H2O + 2-keto-3-deoxygluconate | cytosol | 4.2.1.8 | efl:EF62_0205 | -
rxn01124_c: 2-Dehydro-3-deoxy-D-gluconate:NAD+ 5-oxidoreductase | 2-keto-3-deoxygluconate + NAD <=> 2,5-Diketo-3-deoxy-D-gluconate + NADH + H+ | cytosol | 1.1.1.125, 1.1.1.127 | lal:AT746_02835 | -
rxn03043_c: 5-Dehydro-4-deoxy-D-glucuronate ketol-isomerase | 5-Dehydro-4-deoxy-D-glucuronate <=> 2,5-Diketo-3-deoxy-D-gluconate | cytosol | 5.3.1.17 | efi:OG1RF_10312 | -
rxn04082_c: L-ribulose-5-phosphate 4-epimerase | L-ribulose-5-phosphate <=> D-Xylulose5-phosphate | cytosol | 5.1.3.4 | efl:EF62_1582 | -
rxn32122_c: Xylulokinase | ATP + D-Lyxulose <=> ADP + H+ + D-Xylulose5-phosphate | cytosol | 2.7.1.17 | efl:EF62_0929 | -
rxn38835_c: D-xylose aldose-ketose-isomerase | alpha-D-Xylose <=> D-Lyxulose | cytosol | 5.3.1.5 | efl:EF62_0928 | -

Genes: efl:EF62_0622, efa:EF1129, lal:AT746_02835, pta:HPL003_12505, pkb:B4V02_20495, efa:EF1746, efl:EF62_0205, efl:EF62_1582, efi:OG1RF_10312, efl:EF62_0928, efl:EF62_0929, efl:EF62_1581